One subsystem of EMBL GEMs Selenomonas sputigena ATCC 35185, a genome-scale metabolic model of Selenomonas sputigena ATCC 35185: 14 reactions and 13 genes.
The model file names no subsystems; reactions are grouped by the subsystem or pathway that their identifiers have in BiGG, VMH, KEGG or MetaCyc, so a group may be only a fragment of its pathway.

1. Aspartate kinase, EC 2.7.2.4
   L-Aspartate + ATP <=> 4-Phospho-L-aspartate + ADP  (cytosol)
   Genes: WP_006192323.1

2. Aspartate-semialdehyde dehydrogenase, EC 1.2.1.11
   L-Aspartate 4-semialdehyde + NADP+ + Phosphate <=> 4-Phospho-L-aspartate + H+ + NADPH  (cytosol)
   Genes: WP_006190530.1

3. L-allo-threonine dehydrogenase, EC 1.1.1.381
   L-Allo-threonine + NADP+ <=> L-2-Amino-3-oxobutanoate + H+ + NADPH  (cytosol)

4. Homoserine dehydrogenase (NADPH), EC 1.1.1.3
   L-Homoserine + NADP+ <=> L-Aspartate 4-semialdehyde + H+ + NADPH  (cytosol)
   Genes: WP_006192227.1

5. Dihydrodipicolinate synthase
   L-Aspartate 4-semialdehyde + Pyruvate => 2,3-Dihydrodipicolinate + H+ + 2 H2O  (cytosol)
   Genes: WP_006190826.1

6. Dihydrodipicolinate reductase (NADPH), EC 1.3.1.26
   2,3-Dihydrodipicolinate + H+ + NADPH => NADP+ + 2,3,4,5-Tetrahydrodipicolinate  (cytosol)
   Genes: WP_013740764.1

7. Tetrahydrodipicolinate succinylase, EC 2.3.1.117
   H2O + Succinyl-CoA + 2,3,4,5-Tetrahydrodipicolinate => CoA + N-Succinyl-2-L-amino-6-oxoheptanedioate  (cytosol)
   Genes: WP_006193473.1 or WP_006193475.1

8. Succinyldiaminopimelate transaminase, EC 2.6.1.17
   2-Oxoglutarate + N-Succinyl-LL-2,6-diaminoheptanedioate <=> L-Glutamate + N-Succinyl-2-L-amino-6-oxoheptanedioate  (cytosol)

9. Homoserine kinase, EC 2.7.1.39
   ATP + L-Homoserine => ADP + H+ + O-Phospho-L-homoserine  (cytosol)
   Genes: WP_006192229.1

10. Threonine synthase, EC 4.2.3.1
   H2O + O-Phospho-L-homoserine => Phosphate + L-Threonine  (cytosol)
   Genes: WP_006192472.1 or WP_013740959.1

11. Succinyl-diaminopimelate desuccinylase, EC 3.5.1.18
   H2O + N-Succinyl-LL-2,6-diaminoheptanedioate => LL-2,6-Diaminoheptanedioate + Succinate  (cytosol)

12. Diaminopimelate epimerase, EC 5.1.1.7
   LL-2,6-Diaminoheptanedioate <=> Meso-2,6-Diaminoheptanedioate  (cytosol)
   Genes: WP_006193680.1

13. Diaminopimelate decarboxylase, EC 4.1.1.20
   Meso-2,6-Diaminoheptanedioate + H+ => CO2 + L-Lysine  (cytosol)
   Genes: WP_013741023.1

14. Lysine decarboxylase, EC 4.1.1.18
   H+ + L-Lysine => 1,5-Diaminopentane + CO2  (cytosol)
   Genes: WP_013740827.1

Genes: WP_006190530.1, WP_006192323.1, WP_013741023.1, WP_006193680.1, WP_013740764.1, WP_006190826.1, WP_006192227.1, WP_006192229.1, WP_013740827.1, WP_006193473.1, WP_006193475.1, WP_006192472.1, WP_013740959.1

Subsystem: Threonine and Lysine Metabolism